EMBL GEMs Atlantibacter hermannii NBRC 105704: Exchange and demand reactions
Organism: Atlantibacter hermannii NBRC 105704
335 reactions.

Boundary reactions, extracellular space, both ways: (R)-Propane-1,2-diol; (S)-Propane-1,2-diol; D-Glucose; H2O; 1,4-alpha-D-glucan; 2',3'-Cyclic AMP; 2',3'-Cyclic CMP; 2',3'-Cyclic GMP; 2',3'-Cyclic UMP; 2,3-diaminopropionate; Meso-2,6-Diaminoheptanedioate; 2-Dehydro-D-gluconate; H+; 2-Phosphoglycolate; D-Glycerate 2-phosphate; 3,4-Dihydroxyphenylacetaldehyde; L-Leucine; 3'-AMP; 3'-cmp; 3'-GMP; 3 Hydroxyphenylacetic acid; 3-Hydroxypropanoate; L-alanine-D-glutamate-meso-2,6-diaminoheptanedioate; 3-Phospho-D-glycerate; 3'-UMP; 4-Hydroxybenzoate; 4-Hydroxyphenylacetaldehyde; L-Alanine; 4-Hydroxy-L-threonine; Chloride; L-alanine-D-glutamate-meso-2,6-diaminoheptanedioate-D-alanine; 5-Dehydro-D-gluconate; 5-Methylthio-D-ribose; L-Arabinose; 4-Aminobutanoate; Acetoacetate; Acetaldehyde; N-Acetyl-D-galactosamine 1-phosphate; N-Acetyl-D-galactosamine; N-Acetyl-D-glucosamine 1-phosphate; N-Acetyl-D-glucosamine; Acetate; Choline; N-Acetyl-D-mannosamine; N-Acetylmuramate; N-Acetylneuraminate; 4-Amino-4-deoxy-L-arabinose modified core oligosaccharide lipid A; Cis-Aconitate; Phosphate; O-Acetyl-L-serine; Adenosine; Inosine; Ammonium; Adenine; Agmatine; 2-Oxoglutarate; L-Malate; D-Alanyl-D-alanine; L-Asparagine; L-Cysteine; D-Alanine; L-Glutamine; Glycine; L-Serine; L-Threonine; L-Arginine; Allantoin; AMP; Cys-Gly; Maltose; Maltotriose; N-Acetyl-D-glucosamine(anhydrous)N-Acetylmuramic acid; D Arabinose; Fe3+; Arbutin; L-Lysine; Ornithine; L-Aspartate; L-Phenylalanine; Arsenite; Arsenate; Potassium; L-Proline; Beta-Alanine; Cellobiose; Methanol; Butanol; Butanesulfonate; Butyrate (n-C4:0); Benzoate; Calcium; 1,5-Diaminopentane; Choline sulfate; N,N'-diacetylchitobiose; Citrate; Magnesium; Mn2+; Co2+; Zinc; Succinate; Formate; Cold adapted KDO(2)-lipid (A); Oxalate; CMP; CO2; Core oligosaccharide lipid A; Core oligosaccharide lipid A diphosphate; L-Carnitine; Cytosine; Cu2+; Cu+; Hydrogen cyanide; Cyanate; O2; D-Cysteine; L-Glutamate; Cytidine; Deoxyadenosine; Deoxyinosine; DAMP; Decanoate (n-C10:0); DCMP; Deoxycytidine; Dodecanoate (n-C12:0); 2-Dehydro-3-deoxy-D-gluconate; DGMP; Deoxyguanosine; Dihydroxyacetone; DIMP; D-Lactate; Dimethyl sulfide; Dimethyl sulfoxide; Dopamine; Deoxyribose; D-Serine; DTMP; DUMP; Deoxyuridine; 1-deoxy-D-xylulose; (enterobacterial common antigen)x4 core oligosaccharide lipid A; Phosphoethanolamine KDO(2)-lipid (A); D-Galacturonate; Hexadecanoate (n-C16:0); Hexadecenoate (n-C16:1); Octadecanoate (n-C18:0); Octadecenoate (n-C18:1); Tetradecanoate (n-C14:0); Ethanolamine; Ethanesulfonate; Ethanol.

Boundary reactions, extracellular space, both ways: H2; D-Fructose 6-phosphate; Formaldehyde; Fe2+; Ferric 2,3-dihydroxybenzoylserine; Enterochelin; Fe-enterobactin; Ferroxamine; Ferroxamine minus Fe(3); Formamide; D-Fructose; Fructoselysine; D-Fructuronate; L-Fucose; Fumarate; D-Glucose 1-phosphate; Sn-Glycero-3-phosphocholine; Sn-Glycero-3-phosphoethanolamine; Glycerophosphoglycerol; Sn-Glycero-3-phospho-1-inositol; Glycerophosphoserine; D-Glucose 6-phosphate; Alpha-D-Galactose 1-phosphate; D-Galactose; Beta D-Galactose; L-Galactonate; D-Galactonate; D-Galactarate; Galactitol; D-Glucosamine 6-phosphate; D-Glucosamine; GDP; Reduced glutathione; D-Gluconate; D-Glucarate; D-Glucuronate 1-phosphate; D-Glucuronate; Glycerol 3-phosphate; D-Glyceraldehyde; Glycine betaine; Glycerol 2-phosphate; (R)-Glycerate; Glycolate; Glycerol; GMP; Guanosine; Hydrogen peroxide; GTP; Guanine; Hydrogen sulfide; 3-hydroxycinnamic acid; L-Histidine; L-Homoserine; 4-Hydroxyphenylacetate; 3-(3-hydroxy-phenyl)propionate; Hydroquinone; Hypoxanthine; Hexanoate (n-C6:0); Taurine; Isocitrate; L-Idonate; L-Isoleucine; IMP; Indole; Myo-Inositol; Isethionic acid; KDO(2)-lipid IV(A); Lactose; L-alanine-D-glutamate; L-alanine-L-glutamate; KDO(2)-lipid (A); Hepta-acylated core oligosaccharide lipid A (E. coli); Hepta-acylated KDO(2)-lipid (A); Lipoate; L-Lactate; L-Lyxose; D-Malate; Maltohexaose; Maltopentaose; Maltotetraose; D-Mannose 6-phosphate; D-Mannose; 2(alpha-D-Mannosyl)-D-glycerate; Two linked disacharide pentapeptide murein units (uncrosslinked, middle of chain); Two disacharide linked murein units, pentapeptide crosslinked tetrapeptide (A2pm->D-ala) (middle of chain); Three disacharide linked murein units (pentapeptide crosslinked tetrapeptide (A2pm->D-ala) tetrapeptide corsslinked tetrapeptide (A2pm->D-ala)) (middle of chain); Two disacharide linked murein units, tetrapeptide corsslinked tetrapeptide (A2pm->D-ala) (middle of chain); Three disacharide linked murein units (tetrapeptide crosslinked tetrapeptide (A2pm->D-ala) & tetrapeptide corsslinked tetrapeptide (A2pm->D-ala)) (middle of chain); Two linked disacharide pentapeptide and tetrapeptide murein units (uncrosslinked, middle of chain); Two linked disacharide tetrapeptide murein units (uncrosslinked, middle of chain); Two linked disacharide tetrapeptide and tripeptide murein units (uncrosslinked, middle of chain); Two linked disacharide pentapeptide and tripeptide murein units (uncrosslinked, middle of chain); Melibiose; L-Methionine; L-Methionine Sulfoxide; L-methionine-R-sulfoxide; S-Methyl-L-methionine; D-Mannitol; Molybdate; Methanesulfonate; Nitrous oxide; Nicotinate; NMN; Nitrite; UMP; N Ribosylnicotinamide C11H15N2O5; Nitrate; Nitric oxide; Uridine; Oxaloacetate; Octanoate (n-C8:0); Orotate; Phenylacetaldehyde; Phenylacetic acid; Phenethylamine; (R)-Pantothenate; Propanal; Propionate (n-C3:0); Phenylpropanoate; Phosphonate; L-Prolinylglycine; Psicoselysine; O-Phospho-L-serine; Putrescine; Pyridoxamine; Pyridoxine; Pyridoxal; Pyruvate; Quinate; UDPglucose; Sulfate; Urate; L-Tryptophan; L-Tyrosine; L-Valine; Alpha-D-Ribose 5-phosphate; Raffinose; Spermidine; Thiocyanate; UDPgalactose; Urea; D-Ribose; L-Rhamnose; Salmochelin-S4-Fe-III; Salmochelin-S4; D-Sorbitol; Shikimate; Sulfite; Sulfur; Sucrose.

Boundary reactions, extracellular space, both ways: Sulfoacetate; D-Tagatose; D-tartrate; L-tartrate; Tetrathionate; Thiamin; Thymidine; Thymine; L-Threonine O-3-phosphate; Trimethylamine; Trimethylamine N-oxide; Toluene; Trehalose; Thiosulfate; Tetradecenoate (n-C14:1); Tyramine; Phosphotyrosine; UDP-N-acetyl-D-glucosamine; UDP-N-acetyl-D-galactosamine; UDP-D-glucuronate; Uracil; Xanthine; Xanthosine 5'-phosphate; Xanthosine; D-Xylose; L-Xylulose.

Boundary reactions, cytosol, leaves the system: 2-Octaprenyl-6-hydroxyphenol; P-Cresol; 4-Hydroxy-benzyl alcohol; 5'-deoxyribose; Bis-molybdopterin guanine dinucleotide; Heme O; 4-hydroxy-5-methyl-3(2H)-furanone; Lipoate (protein bound); Siroheme.